One subsystem of reconB (resendislab/Modeling_Heterogeneity_Cancer_Metabolism_MICOM), a genome-scale metabolic model of Homo sapiens: 7 reactions and 5 genes.

reaction | equation | compartment | EC | gene rule | PMID
palmitoyl-CoA desaturase (n-C16:0CoA -> n-C16:1CoA) | dioxygen + H+ + NADH(2-) + palmitoyl-CoA(4-) => 2 H2O + NAD(1-) + (E)-hexadec-2-enoyl-CoA(4-) | cytoplasm | 1.14.19.1 | SCD [HGNC:10571] | 14967823
fatty acyl-CoA synthase (n-C10:0CoA) | 3 H+ + 2 NADPH(4-) + malonyl-CoA(5-) + octanoyl-CoA(4-) => H2O + 2 NADP(3-) + CO2 + coenzyme A(4-) + decanoyl-CoA(4-) | cytoplasm | 2.3.1.86 | (ELOVL2 [HGNC:14416] and ELOVL6 [HGNC:15829] and ELOVL5 [HGNC:21308] and FASN [HGNC:3594]) or FASN [HGNC:3594] | 11756679, 15507492, 2669958
fatty-acyl-CoA synthase (n-C12:0CoA) | 3 H+ + 2 NADPH(4-) + malonyl-CoA(5-) + decanoyl-CoA(4-) => H2O + 2 NADP(3-) + CO2 + coenzyme A(4-) + lauroyl-CoA(4-) | cytoplasm | 2.3.1.86 | (ELOVL2 [HGNC:14416] and ELOVL6 [HGNC:15829] and ELOVL5 [HGNC:21308] and FASN [HGNC:3594]) or FASN [HGNC:3594] | 11756679, 15507492
fatty-acyl-CoA synthase (n-C14:0CoA) | 3 H+ + 2 NADPH(4-) + malonyl-CoA(5-) + lauroyl-CoA(4-) => H2O + 2 NADP(3-) + CO2 + coenzyme A(4-) + myristoyl-CoA(4-) | cytoplasm | 2.3.1.86 | (ELOVL2 [HGNC:14416] and ELOVL6 [HGNC:15829] and ELOVL5 [HGNC:21308] and FASN [HGNC:3594]) or FASN [HGNC:3594] | 11756679, 15507492, 2669958
Hexadecanoyl-[acyl-carrier protein:malonyl-CoA C-acyltransferase(decarboxylating, oxoacyl- and enoyl-reducing and thioester-hydrolysing) Fatty acid biosynthesis EC:2.3.1.85 | NADP(3-) + palmitoyl-[acyl-carrier protein] <=> H+ + NADPH(4-) + trans-Hexadec-2-enoyl-[acp] | cytoplasm | 2.3.1.85 | FASN [HGNC:3594] | 7567999
fatty-acyl-CoA synthase (n-C16:0CoA) | 3 H+ + 2 NADPH(4-) + malonyl-CoA(5-) + myristoyl-CoA(4-) => H2O + 2 NADP(3-) + CO2 + coenzyme A(4-) + palmitoyl-CoA(4-) | cytoplasm | 2.3.1.86 | (ELOVL2 [HGNC:14416] and ELOVL6 [HGNC:15829] and ELOVL5 [HGNC:21308] and FASN [HGNC:3594]) or FASN [HGNC:3594] | 11756679, 15507492, 2669958
fatty acyl-CoA synthase (n-C8:0CoA), lumped reaction | 9 H+ + 6 NADPH(4-) + acetyl-CoA(4-) + 3 malonyl-CoA(5-) => 3 H2O + 6 NADP(3-) + 3 CO2 + 3 coenzyme A(4-) + octanoyl-CoA(4-) | cytoplasm | 2.3.1.86 | FASN [HGNC:3594] | 11756679, 15507492, 2669958

Subsystem: Fatty acid synthesis